Cell wall biosynthesis in Salmonella enterica subsp enterica serovar Typhi str P stx 12
Subsystem of AGORA2 Salmonella enterica subsp enterica serovar Typhi str P stx 12, a genome-scale metabolic model of Salmonella enterica subsp enterica serovar Typhi str P stx 12, version 2.01. It holds 38 reactions and 39 genes.

1. R07384 (CDPEAS)
   CMP + 2 proton + Plasmenylethanolamine <-> 1-Alkenyl-2-acylglycerol + CDP-ethanolamine(1-)  (cytosol)
   Genes: WP_000964138.1 or STBHUCCB_RS00650
   MetaNetX MNXR17268

2. Ethanolamine ammonia-lyase (ETHAAL), EC 4.3.1.7
   Ethanolamine -> Acetaldehyde + Ammonium  (cytosol)
   Genes: STBHUCCB_RS02035 or (WP_000372351.1 or STBHUCCB_RS02040) or (STBHUCCB_RS08605 or WP_000423756.1)
   Rhea 15316; KEGG R00749; MetaNetX MNXR97968

3. Ethanolamine phosphorylase (ETHAP), EC 4.99.1.-
   Ethanolamine + hydrogenphosphate -> (2-Aminoethyl)phosphonate + Hydrogen peroxide  (cytosol)
   Genes: STBHUCCB_RS20480 or STBHUCCB_RS04285
   MetaNetX MNXR15609

4. glucosamine-1-phosphate N-acetyltransferase (G1PACT), EC 2.3.1.157
   Acetyl-CoA + D-Glucosamine 1-phosphate -> N-Acetyl-D-glucosamine 1-phosphate + Coenzyme A + proton  (cytosol)
   Genes: 1132507.4.3900_5_4.peg
   MetaNetX MNXR2417

5. glutamine synthetase (uaaAgld) (GLNSP1), EC 6.3.1.2
   ATP + Ammonium + Undecaprenyl-diphospho-N-acetylmuramoyl-(N-acetylglucosamine)-L-alanyl-D-glutamyl-L-lysyl-D-alanyl-D-alanine -> ADP + proton + hydrogenphosphate + Undecaprenyl-diphospho-N-acetylmuramoyl-(N-acetylglucosamine)-L-alanyl-D-glutaminyl-L-lysyl-D-alanyl-D-alanine  (cytosol)
   Genes: STBHUCCB_RS18365
   MetaNetX MNXR83019

6. Hexadecanoyl(palmitoyl)-glycerol-3-phosphate O-acyltransferase (HDG3PACT)
   Glycerol 3-phosphate + fa6coa,Iso-C16:0 CoA Isohexadecanoyl-CoA <-> 1-hexadecanoyl-sn-glycerol 3-phosphate + Coenzyme A  (cytosol)
   Genes: (STBHUCCB_RS21055 or WP_001272784.1) or (STBHUCCB_RS08805 and STBHUCCB_RS15860)
   MetaNetX MNXR80496

7. phosphoglucosamine mutase (PGAMT), EC 5.4.2.10
   D-Glucosamine 1-phosphate <-> D-Glucosamine 6-phosphate  (cytosol)
   Genes: 1132507.4.3443_3.peg
   MetaNetX MNXR4183

8. Stearoyl-glycerol-3-phosphate O-acyltransferase (SGAT)
   Glycerol 3-phosphate + Stearoyl-CoA (n-C18:0CoA) -> 1-octadecanoyl-sn-glycerol 3-phosphate + Coenzyme A  (cytosol)
   Genes: (WP_001272784.1 or STBHUCCB_RS21055) or (STBHUCCB_RS15860 and STBHUCCB_RS08805)
   MetaNetX MNXR92341

9. Tetradecanoyl-CoA(myristoyl)-glycerol-3-phosphate O-acyltransferase (TDG3PACT)
   Glycerol 3-phosphate + Tetradecanoyl-CoA (n-C14:0CoA) <-> 1-tetradecanoyl-sn-glycerol 3-phosphate + Coenzyme A  (cytosol)
   Genes: (STBHUCCB_RS21055 or WP_001272784.1) or (STBHUCCB_RS08805 and STBHUCCB_RS15860)
   MetaNetX MNXR28660

10. dTDP-4-amino-4,6-dideoxy-D-glucose transaminase (TDPAGTA), EC 2.6.1.59
   dTDP-4-dehydro-6-deoxy-alpha-D-glucose(2-) + L-glutamate -> 2-Oxoglutarate + dTDP-4-amino-4,6-dideoxy-D-galactose  (cytosol)
   Genes: STBHUCCB_RS17120
   MetaNetX MNXR76035

11. dTDP-4-amino-4,6-dideoxy-D-glucose acetyltransferase (TDPADGAT), EC 2.3.1.210
   Acetyl-CoA + dTDP-4-amino-4,6-dideoxy-D-galactose -> Coenzyme A + dTDP-4-acetamido-4,6-dideoxy-D-galactose + proton  (cytosol)
   Genes: STBHUCCB_RS17125
   MetaNetX MNXR94268

12. DTDP-4-Dehydrorhamnose 3, 5-Epimerase (TDPDRE), EC 5.1.3.13
   dTDP-4-dehydro-6-deoxy-alpha-D-glucose(2-) -> dTDP-4-dehydro-6-deoxy-L-mannose(2-)  (cytosol)
   Genes: STBHUCCB_RS03930 or WP_001681947.1
   MetaNetX MNXR74752

13. myristoyl-lipoteichoic acid synthesis (n=24), linked, N-acetylglucosamine substituted (TECA5S140), EC 2.7.8.-
   Myristoyllipoteichoic acid (n=24), linked, unsubstituted + 24 UDP-N-acetyl-alpha-D-glucosamine(2-) <-> 24 proton + Myristoyllipoteichoic acid (n=24), linked, N-acetyl-D-glucosamine + 24 UDP  (cytosol)
   Genes: STBHUCCB_RS17155
   MetaNetX MNXR67455

14. palmitoyl-lipoteichoic acid synthesis (n=24), linked, N-acetylglucosamine substituted (TECA5S160), EC 2.7.8.-
   Palmitoyllipoteichoic acid (n=24), linked, unsubstituted + 24 UDP-N-acetyl-alpha-D-glucosamine(2-) <-> 24 proton + Palmitoyllipoteichoic acid (n=24), linked, N-acetyl-D-glucosamine + 24 UDP  (cytosol)
   Genes: STBHUCCB_RS17155
   MetaNetX MNXR67454

15. stearoyl-lipoteichoic acid synthesis (n=24), linked, N-acetylglucosamine substituted (TECA5S180), EC 2.7.8.-
   Stearoyllipoteichoic acid (n=24), linked, unsubstituted + 24 UDP-N-acetyl-alpha-D-glucosamine(2-) <-> 24 proton + Stearoyllipoteichoic acid (n=24), linked, N-acetyl-D-glucosamine + 24 UDP  (cytosol)
   Genes: STBHUCCB_RS17155
   MetaNetX MNXR67456

16. anteisopentadecanoyl-lipoteichoic acid synthesis (n=24), linked, N-acetylglucosamine substituted (TECA5SAI15), EC 2.7.8.-
   Anteisopentadecanoyllipoteichoic acid (n=24), linked, unsubstituted + 24 UDP-N-acetyl-alpha-D-glucosamine(2-) <-> Anteisopentadecanoyllipoteichoic acid (n=24), linked, N-acetyl-D-glucosamine + 24 proton + 24 UDP  (cytosol)
   Genes: STBHUCCB_RS17155
   MetaNetX MNXR67461

17. anteisoheptadecanoyl-lipoteichoic acid synthesis (n=24), linked, N-acetylglucosamine substituted (TECA5SAI17), EC 2.7.8.-
   Anteisoheptadecanoyllipoteichoic acid (n=24), linked, unsubstituted + 24 UDP-N-acetyl-alpha-D-glucosamine(2-) <-> Anteisoheptadecanoyllipoteichoic acid (n=24), linked, N-acetyl-D-glucosamine + 24 proton + 24 UDP  (cytosol)
   Genes: STBHUCCB_RS17155
   MetaNetX MNXR67458

18. isotetradecanoyl-lipoteichoic acid synthesis (n=24), linked, N-acetylglucosamine substituted (TECA5SI14), EC 2.7.8.-
   Isotetradecanoyllipoteichoic acid (n=24), linked, unsubstituted + 24 UDP-N-acetyl-alpha-D-glucosamine(2-) <-> 24 proton + Isotetradecanoyllipoteichoic acid (n=24), linked, N-acetyl-D-glucosamine + 24 UDP  (cytosol)
   Genes: STBHUCCB_RS17155
   MetaNetX MNXR67459

19. isopentadecanoyl-lipoteichoic acid synthesis (n=24), linked, N-acetylglucosamine substituted (TECA5SI15), EC 2.7.8.-
   Isopentadecanoyllipoteichoic acid (n=24), linked, unsubstituted + 24 UDP-N-acetyl-alpha-D-glucosamine(2-) <-> 24 proton + Isopentadecanoyllipoteichoic acid (n=24), linked, N-acetyl-D-glucosamine + 24 UDP  (cytosol)
   Genes: STBHUCCB_RS17155
   MetaNetX MNXR67460

20. isohexadecanoyl-lipoteichoic acid synthesis (n=24), linked, N-acetylglucosamine substituted (TECA5SI16), EC 2.7.8.-
   Isohexadecanoyllipoteichoic acid (n=24), linked, unsubstituted + 24 UDP-N-acetyl-alpha-D-glucosamine(2-) <-> 24 proton + Isohexadecanoyllipoteichoic acid (n=24), linked, N-acetyl-D-glucosamine + 24 UDP  (cytosol)
   Genes: STBHUCCB_RS17155
   MetaNetX MNXR67462

21. isoheptadecanoyl-lipoteichoic acid synthesis (n=24), linked, N-acetylglucosamine substituted (TECA5SI17), EC 2.7.8.-
   Isoheptadecanoyllipoteichoic acid (n=24), linked, unsubstituted + 24 UDP-N-acetyl-alpha-D-glucosamine(2-) <-> 24 proton + Isoheptadecanoyllipoteichoic acid (n=24), linked, N-acetyl-D-glucosamine + 24 UDP  (cytosol)
   Genes: STBHUCCB_RS17155
   MetaNetX MNXR67457

22. UDP-N-acetylenolpyruvoylglucosamine reductase (UAPGR), EC 1.1.1.158
   proton + Nicotinamide adenine dinucleotide phosphate - reduced + UDP-N-acetyl-3-O-(1-carboxyvinyl)-D-glucosamine -> Nicotinamide adenine dinucleotide phosphate + UDP-N-acetylmuramate  (cytosol)
   Genes: WP_000149790.1 or STBHUCCB_RS17725
   MetaNetX MNXR55988

23. UDP-N-acetylmuramoyl-L-alanine synthetase (UAMAS), EC 6.3.2.8
   L-alanine + ATP + UDP-N-acetylmuramate -> ADP + proton + hydrogenphosphate + UDP-N-acetylmuramoyl-L-alanine  (cytosol)
   Genes: STBHUCCB_RS00670 or (WP_000167219.1 or WP_000919236.1)
   MetaNetX MNXR55986

24. UDP-N-acetylmuramoyl-L-alanyl-D-glutamate synthetase (UAMAGS), EC 6.3.2.9
   ATP + D-Glutamate + UDP-N-acetylmuramoyl-L-alanine -> ADP + proton + hydrogenphosphate + UDP-N-acetylmuramoyl-L-alanyl-D-glutamate  (cytosol)
   Genes: STBHUCCB_RS00655
   MetaNetX MNXR5205

25. UDP-N-acetylmuramoyl-L-alanyl-D-glutamate:L-lysine ligase (AMAGLL)
   ATP + L-lysine + UDP-N-acetylmuramoyl-L-alanyl-D-glutamate <-> ADP + proton + hydrogenphosphate + UDP-N-acetylmuramoyl-L-alanyl-alpha-D-glutamyl-L-lysine  (cytosol)
   Genes: STBHUCCB_RS15095 or WP_014341478.1

26. UDP-N-acetylmuramoyl-L-alanyl-D-glutamyl-meso-2,6-diaminopimelate synthetase (UAAGDS), EC 6.3.2.13
   meso-2,6-Diaminoheptanedioate + ATP + UDP-N-acetylmuramoyl-L-alanyl-D-glutamate -> ADP + proton + hydrogenphosphate + UDP-N-acetylmuramoyl-L-alanyl-D-gamma-glutamyl-meso-2,6-diaminopimelate  (cytosol)
   Genes: STBHUCCB_RS00640
   MetaNetX MNXR5186

27. UDP-N-acetylmuramoyl-L-alanyl-D-glutamyl-meso-2,6-diaminopimeloyl-D-alanyl-D-alanine synthetase (UGMDDS), EC 6.3.2.15
   D-Alanyl-D-alanine + ATP + UDP-N-acetylmuramoyl-L-alanyl-D-gamma-glutamyl-meso-2,6-diaminopimelate -> ADP + proton + hydrogenphosphate + UDP-N-acetylmuramoyl-L-alanyl-D-glutamyl-meso-2,6-diaminopimeloyl-D-alanyl-D-alanine  (cytosol)
   MetaNetX MNXR5251

28. phospho-N-acetylmuramoyl-pentapeptide-transferase (meso-2,6-diaminopimelate) (PAPPT3), EC 2.7.8.13
   Undecaprenyl phosphate + UDP-N-acetylmuramoyl-L-alanyl-D-glutamyl-meso-2,6-diaminopimeloyl-D-alanyl-D-alanine -> Undecaprenyl-diphospho-N-acetylmuramoyl-L-alanyl-D-glutamyl-meso-2,6-diaminopimeloyl-D-alanyl-D-alanine + UMP  (cytosol)
   Genes: STBHUCCB_RS00650 or WP_000964138.1
   MetaNetX MNXR4101

29. UDP-N-acetylglucosamine-N-acetylmuramyl-(pentapeptide)pyrophosphoryl-undecaprenol N-acetylglucosamine transferase (UAGPT3), EC 2.4.1.227
   UDP-N-acetyl-alpha-D-glucosamine(2-) + Undecaprenyl-diphospho-N-acetylmuramoyl-L-alanyl-D-glutamyl-meso-2,6-diaminopimeloyl-D-alanyl-D-alanine -> proton + Undecaprenyl-diphospho-N-acetylmuramoyl-(N-acetylglucosamine)-L-ala-D-glu-meso-2,6-diaminopimeloyl-D-ala-D-ala + UDP  (cytosol)
   Genes: WP_000016622.1 or STBHUCCB_RS00665
   MetaNetX MNXR55985

30. glutamine synthetase (uaagmda) (GLNSP3), EC 6.3.1.2
   ATP + Ammonium + Undecaprenyl-diphospho-N-acetylmuramoyl-(N-acetylglucosamine)-L-ala-D-glu-meso-2,6-diaminopimeloyl-D-ala-D-ala -> ADP + proton + hydrogenphosphate + Undecaprenyl-diphospho-N-acetylmuramoyl-(N-acetylglucosamine)-L-alanyl-D-glutaminyl-meso-2,6-diaminopimeloyl-D-alanyl-D-alanine  (cytosol)
   Genes: STBHUCCB_RS18365
   MetaNetX MNXR83021

31. Peptidoglycan subunit synthesis (PEPGLY)
   Peptidoglycan polymer (n-1 subunits) + proton + Undecaprenyl-diphospho-N-acetylmuramoyl-(N-acetylglucosamine)-L-ala-D-glu-meso-2,6-diaminopimeloyl-D-ala-D-ala -> Peptidoglycan polymer (n subunits) + Carbon dioxide + Undecaprenyl diphosphate  (cytosol)
   Genes: STBHUCCB_RS20405 or STBHUCCB_RS00995
   MetaNetX MNXR67415

32. undecaprenyl-diphosphatase (UDCPDP), EC 3.6.1.27
   Water + Undecaprenyl diphosphate -> proton + hydrogenphosphate + Undecaprenyl phosphate  (cytosol)
   Genes: WP_001281933.1 or STBHUCCB_RS15850 or WP_001520197.1
   MetaNetX MNXR55989

33. UDP-N-acetylglucosamine:undecaprenylphosphate N-acetylglucosamine -1-phosphate transferase (ACGAMT), EC 2.7.8.33
   UDP-N-acetyl-alpha-D-glucosamine(2-) + Undecaprenyl phosphate -> UMP + Undecaprenyl diphospho N-acetyl-glucosamine  (cytosol)
   Genes: STBHUCCB_RS17155
   MetaNetX MNXR81467

34. phospho-N-acetylmuramoyl-pentapeptide-transferase (gamma-glutamate) (PAPPT2), EC 2.7.8.13
   UDP-N-acetylmuramoyl-L-alanyl-gamma-D-glutamyl-L-lysyl-D-alanyl-D-alanine + Undecaprenyl phosphate -> Undecaprenyl-diphospho-N-acetylmuramoyl-L-alanyl-gamma-D-glutamyl-L-lysyl-D-alanyl-D-alanine + UMP  (cytosol)
   Genes: STBHUCCB_RS00650 or WP_000964138.1
   MetaNetX MNXR55822

35. UDP-N-acetylglucosamine-N-acetylmuramyl-(pentapeptide)pyrophosphoryl-undecaprenol N-acetylglucosamine transferase (UAGPT2), EC 2.4.1.227
   Undecaprenyl-diphospho-N-acetylmuramoyl-L-alanyl-gamma-D-glutamyl-L-lysyl-D-alanyl-D-alanine + UDP-N-acetyl-alpha-D-glucosamine(2-) -> proton + Undecaprenyl-diphospho-N-acetylmuramoyl-(N-acetylglucosamine)-L-alanyl-gamma-D-glutamyl-L-lysyl-D-alanyl-D-alanine + UDP  (cytosol)
   Genes: WP_000016622.1 or STBHUCCB_RS00665
   MetaNetX MNXR55984

36. glutamine synthetase (uaaGgla) (GLNSP2), EC 6.3.1.2
   ATP + Ammonium + Undecaprenyl-diphospho-N-acetylmuramoyl-(N-acetylglucosamine)-L-alanyl-gamma-D-glutamyl-L-lysyl-D-alanyl-D-alanine -> ADP + proton + hydrogenphosphate + Undecaprenyl-diphospho-N-acetylmuramoyl-(N-acetylglucosamine)-L-alanyl-D-isoglutaminyl-L-lysyl-D-alanyl-D-alanine  (cytosol)
   Genes: STBHUCCB_RS18365
   MetaNetX MNXR83020

37. Undecaprenyl diphosphate synthase (UDCPDPS), EC 2.5.1.31
   Farnesyl diphosphate + 8 Isopentenyl diphosphate -> 8 Diphosphate + Undecaprenyl diphosphate  (cytosol)
   Genes: STBHUCCB_RS01115
   MetaNetX MNXR55990

38. URFGTT, EC 2.1.1.-
   2-Octaprenyl-6-methoxy-1,4-benzoquinone + S-Adenosyl-L-methionine -> 2-Octaprenyl-3-methyl-6-methoxy-1,4-benzoquinone + S-Adenosyl-L-homocysteine + proton  (cytosol)
   Genes: 1132507.4.3564_13.peg
   MetaNetX MNXR56039

Genes: STBHUCCB_RS17155, STBHUCCB_RS15095, WP_014341478.1, WP_000964138.1, STBHUCCB_RS00650, STBHUCCB_RS02035, WP_000372351.1, STBHUCCB_RS02040, STBHUCCB_RS08605, WP_000423756.1, STBHUCCB_RS20480, STBHUCCB_RS04285, 1132507.4.3900_5_4.peg, STBHUCCB_RS18365, STBHUCCB_RS21055, WP_001272784.1, STBHUCCB_RS08805, STBHUCCB_RS15860, STBHUCCB_RS20405, STBHUCCB_RS00995, 1132507.4.3443_3.peg, STBHUCCB_RS17125, STBHUCCB_RS17120, STBHUCCB_RS03930, WP_001681947.1, STBHUCCB_RS00640, WP_000016622.1, STBHUCCB_RS00665, STBHUCCB_RS00655, STBHUCCB_RS00670, WP_000167219.1, WP_000919236.1, WP_000149790.1, STBHUCCB_RS17725, WP_001281933.1, STBHUCCB_RS15850, WP_001520197.1, STBHUCCB_RS01115, 1132507.4.3564_13.peg